One subsystem of iPae_1146 (maxm4/paSAmcs), a genome-scale metabolic model of Pseudomonas aeruginosa PAO1: 6 reactions and 7 genes.

1. UDPglucose 6-dehydrogenase, EC 1.1.1.22
   2 NAD + H2O + UDP-glucose <=> 2 NADH + 3 H+ + UDPglucuronate  (cytoplasm)
   Genes: PA3559 or PA2022 or algD [PA3540]

2. maltose alpha-D-glucosyltransferase;, EC 5.4.99.16
   Maltose <=> TRHL  (cytoplasm)
   Genes: PA2152

3. alpha,alpha-trehalase, EC 3.2.1.28
   H2O + TRHL <=> 2 D-Glucose  (cytoplasm)
   Genes: treA [PA2416]

4. glycogen phosphorylase
   Phosphate + Glycogen => Glucose-1-phosphate  (cytoplasm)
   Genes: glgP [PA2144]

5. glucose-1-phosphate adenylyltransferase, EC 2.7.7.27
   H+ + ATP + Glucose-1-phosphate <=> PPi + ADPglucose  (cytoplasm)

6. glycogen synthase (ADPGlc), EC 2.4.1.21
   ADPglucose => H+ + ADP + Glycogen  (cytoplasm)
   Genes: PA2165

Genes: PA3559, PA2022, algD, glgP, PA2152, PA2165, treA

Subsystem: Starch and sucrose metabolism